RAW264_7_withacetate_lactate (mabouelkheirdepauw/modelwithlactateandacetate): Propanoate Metabolism
Organism: Mus musculus
4 reactions and 8 genes.

- 2-Hydroxybutyrate + NAD+ <=> 2-Oxobutanoate + H+ + NADH in the cytoplasm. 2 HydroxybutyrateNAD oxidoreductase (EC 1.1.1.27), encoded by (Ldhal6b) or (Ldhc) or (Uevld) or (Ldhb and Ldha) or (Ldha) or (S0001) or (Ldhb) or (Ldhc).
- Acetoacetate + ATP + CoA <=> Acetoacetyl-CoA + AMP + Diphosphate in the cytoplasm. Acetoacetyl-CoA:acetate CoA-transferase (EC 6.2.1.16), encoded by Aacs.
- Acetoacetate + H+ => Acetone + CO2 in the mitochondrion. Acetoacetate decarboxylation (irreversible), mitochondrial (EC 4.1.1.4), no gene assigned.
- CoA + Malonate semialdehyde + NAD+ => Acetyl-CoA + CO2 + NADH in the mitochondrion. Methylmalonate-semialdehyde dehydrogenase (acylating) (EC 1.2.1, 1.2.1.18, 1.2.1.27), encoded by Aldh6a1.